Pelethosoma_sp944332155_corn_gapFilled_adapted (ParkinsonLab/Chicken_microbiome): ethylene glycol biosynthesis (engineered)
Organism: an organism or community that the file does not name
4 reactions and 1 gene.

- NADP + Ethanol ⇌ H+ + NADPH + Acetaldehyde in the cytosol. Ethanol:NADP+ oxidoreductase (EC 1.1.1.2), encoded by k141_42_5511_4369.
- NADP + Glycerol ⇌ H+ + NADPH + D-Glyceraldehyde in the cytosol. Glycerol:NADP+ oxidoreductase (EC 1.1.1.2), no gene assigned.
- NADP + Tryptophol ⇌ H+ + NADPH + Indoleacetaldehyde in the cytosol. indole-3-ethanol:NADP+ oxidoreductase (EC 1.1.1.2), encoded by k141_42_5511_4369.
- NADP + 6-Hydroxyhexanoate ⇌ H+ + NADPH + 6-Oxohexanoate in the cytosol. 6-Hydroxyhexanoate:NADP+ oxidoreductase (EC 1.1.1.2), encoded by k141_42_5511_4369.